Path2Models BMID000000142070: Nitrotoluene degradation
Organism: Halobacteroides halobius (strain ATCC 35273 / DSM 5150 / MD-1)
1 reaction and 8 genes.
The model assigns no subsystems; reactions are grouped by the KEGG pathway of their KEGG reaction, so a group may be only a fragment of its pathway. Arrows are two-way because the pipeline did not curate directions.

reaction | equation | compartment | EC | gene rule | PMID
MNXR17778_i: R08034 | 2,4-Diamino-6-nitrotoluene <-> 2,4-Diamino-6-hydroxylaminotoluene | intracellular | 1.12.7.2, 1.12.99.6, 1.2.7.1, 1.2.7.4, 1.2.99.2, 2.1.1.245 | Halha_0051 or Halha_0052 or Halha_0053 or Halha_0054 or Halha_1045 or Halha_1049 or Halha_1234 or Halha_1239 | -